Pathway: Novobiocin biosynthesis - Psychrobacter sp. KH172YL61
KEGG pathway pky00401
Organism: Psychrobacter sp. KH172YL61 (Prokaryotes > Bacteria > other Gammaproteobacteria > Psychrobacter)
Derived from the reference map by orthology, which does not show that the pathway is active here.
Class: Metabolism > Biosynthesis of other secondary metabolites

## Reactions
L-Tyrosine <=> 3-(4-Hydroxyphenyl)pyruvate. L-Tyrosine + 2-Oxoglutarate <=> 3-(4-Hydroxyphenyl)pyruvate + L-Glutamate (R00734, EC 2.6.1.1, 2.6.1.57, 2.6.1.9). Catalysed by aspartate aminotransferase: aspC (PKHYL_12570); histidinol-phosphate aminotransferase: PKHYL_22130, hisC (PKHYL_36030); aromatic-amino-acid transaminase: PKHYL_21820.
Prephenate => 3-(4-Hydroxyphenyl)pyruvate. Prephenate + NAD+ <=> 3-(4-Hydroxyphenyl)pyruvate + CO2 + NADH + H+ (R01728, EC 1.3.1.12). Catalysed by cyclohexadieny/prephenate dehydrogenase / 3-phosphoshikimate 1-carboxyvinyltransferase: PKHYL_22090, PKHYL_22100.
